One subsystem of Holdemania_filiformis_VPI_J1_31B_1_DSM_12042 (opencobra/cobratoolbox), a genome-scale metabolic model of Holdemania filiformis: 14 reactions and 22 genes.

reaction | equation | compartment | EC | gene rule | PMID
Deoxyribokinase | ATP + 2-deoxy-D-ribose → proton + ADP + 2-deoxy-D-ribose 5-phosphate(2-) | cytosol | 2.7.1.15 | 545696.5.peg.2225 or 545696.5.peg.3511 | -
2-Deoxy-D-ribose-5-phosphate acetaldehyde-lyase | 2-deoxy-D-ribose 5-phosphate(2-) ⇌ acetaldehyde + Glyceraldehyde 3-phosphate | cytosol | - | 545696.5.peg.2176 or 545696.5.peg.2792 | -
2-dehydro-3-deoxy-D-gluconate-6-phosphate | 2-Dehydro-3-deoxy-D-gluconate 6-phosphate ⇌ pyruvate + Glyceraldehyde 3-phosphate | cytosol | - | 545696.5.peg.90 | -
transaldolase | Glyceraldehyde 3-phosphate + Sedoheptulose 7-phosphate ⇌ D-Erythrose 4-phosphate + D-Fructose 6-phosphate | cytosol | 2.2.1.2 | 545696.5.peg.398 | -
Sedoheptulose 1,7-bisphosphate D-glyceraldehyde-3-phosphate-lyase | Sedoheptulose 1,7-bisphosphate ⇌ D-Erythrose 4-phosphate + Dihydroxyacetone phosphate | cytosol | 4.1.2, 4.1.2.13 | 545696.5.peg.1066 or 545696.5.peg.1579 or 545696.5.peg.2607 or 545696.5.peg.401 or 545696.5.peg.523 or 545696.5.peg.658 or 545696.5.peg.734 | -
transketolase | D-Erythrose 4-phosphate + D-xylulose 5-phosphate(2-) ⇌ Glyceraldehyde 3-phosphate + D-Fructose 6-phosphate | cytosol | 2.2.1.1 | (545696.5.peg.1645 and 545696.5.peg.1646) or (545696.5.peg.641 and 545696.5.peg.642) | -
transketolase | alpha-D-Ribose 5-phosphate + D-xylulose 5-phosphate(2-) ⇌ Glyceraldehyde 3-phosphate + Sedoheptulose 7-phosphate | cytosol | 2.2.1.1 | (545696.5.peg.1645 and 545696.5.peg.1646) or (545696.5.peg.641 and 545696.5.peg.642) | -
ATPSedoheptulose 7-phosphate 1-phosphotransferase | ATP + Sedoheptulose 7-phosphate → proton + ADP + Sedoheptulose 1,7-bisphosphate | cytosol | 2.7.1, 2.7.1.11 | 545696.5.peg.1440 | -
2-Deoxy-D-ribose 1-phosphate 1,5-phosphomutase Pentose phosphate pathway EC:5.4.2.7 | 2-Deoxy-D-ribose 1-phosphate ⇌ 2-deoxy-D-ribose 5-phosphate(2-) | cytosol | - | 545696.5.peg.2899 | -
phosphopentomutase | alpha-D-Ribose 1-phosphate ⇌ alpha-D-Ribose 5-phosphate | cytosol | 5.4.2, 5.4.2.2, 5.4.2.7 | 545696.5.peg.2899 | -
phosphoribosylpyrophosphate synthetase | ATP + alpha-D-Ribose 5-phosphate ⇌ proton + AMP + 5-Phospho-alpha-D-ribose 1-diphosphate | cytosol | 2.7.6.1 | 545696.5.peg.530 | -
ribose-5-phosphate isomerase | alpha-D-Ribose 5-phosphate ⇌ D-ribulose 5-phosphate(2-) | cytosol | 5.3.1.6 | 545696.5.peg.973 | -
ribulose 5-phosphate 3-epimerase | D-ribulose 5-phosphate(2-) ⇌ D-xylulose 5-phosphate(2-) | cytosol | 5.1.3.1 | 545696.5.peg.1330 | -
ribokinase | ATP + D-ribose → proton + ADP + alpha-D-Ribose 5-phosphate | cytosol | 2.7.1.15 | 545696.5.peg.2225 or 545696.5.peg.3511 | -

Subsystem: Pentose phosphate pathway